MetaCyc:NAD salvage (plants) in an organism or community that the file does not name
Subsystem of Model Exported from COBRA Toolbox (emilpaulitz/PCM), a genome-scale metabolic model of an organism or community that the file does not name. It holds 5 reactions and 1 gene.

1. NAD+ phosphohydrolase (R00103)
   H2O, water + NAD+ -> Adenosine 5-monophosphate + 2 H+, proton + Nicotinamide D-ribonucleotide  (chloroplast)
   Genes: ATBla_1_5G27770
   Note: Imported from aragem model, gpr from Uniprot

2. nicotinamide amidohydrolase (R01268)
   H2O, water + H+, proton + Nicotinamide -> Nicotinate + Ammonia  (chloroplast)
   Note: Evidence and GPR from Uniprot or BRENDA

3. 5-phospho-alpha-D-ribose 1-diphosphate:nicotinate ligase (ADP, diphosphate-forming) (R01724)
   H2O, water + Adenosine 5-triphosphate + Nicotinate + 5-Phosphoribosyl 1-pyrophosphate -> Adenosine 5-diphosphate + Orthophosphate + Diphosphate, Pyrophosphate + H+, proton + Nicotinic acid ribonucleotide  (chloroplast)
   Note: Evidence and GPR from Uniprot or BRENDA

4. ATP:nicotinamide-nucleotide adenylyltransferase (R03005)
   Adenosine 5-triphosphate + H+, proton + Nicotinic acid ribonucleotide -> Diphosphate, Pyrophosphate + Deamino-NAD+  (chloroplast)
   Note: Evidence and GPR from Uniprot or BRENDA

5. deamido-NAD+:L-glutamine amido-ligase (AMP-forming) (R00257)
   H2O, water + Adenosine 5-triphosphate + Glutamine + Deamino-NAD+ -> Adenosine 5-monophosphate + Diphosphate, Pyrophosphate + Glutamate + H+, proton + NAD+  (chloroplast)
   Note: Evidence and GPR from Uniprot or BRENDA